One subsystem of Path2Models BMID000000140853, a genome-scale metabolic model of Solibacter usitatus (strain Ellin6076): 1 reaction and 1 gene.
The model assigns no subsystems; reactions are grouped by the KEGG pathway of their KEGG reaction, so a group may be only a fragment of its pathway. Arrows are two-way because the pipeline did not curate directions.

1. FMNH2:NAD+ oxidoreductase, EC 1.5.1.-, 1.5.1.29, 1.5.1.39, 1.5.1.41, 1.5.1.42
   2 H(+) + NADH(2-) + flavin mononucleotide ⇌ FMNH2 + NAD(+)  (intracellular)
   Genes: MetaCyc_GHSK_690_MONOMER

Subsystem: Biosynthesis of type II polyketide products